# Metabolic pathways - Serratia plymuthica S13 (part 4 of 10)
KEGG pathway sry01100
Organism: Serratia plymuthica S13 (Prokaryotes > Bacteria > Enterobacteria > Serratia)
Derived from the reference map by orthology, which does not show that the pathway is active here.

Nicotinate degradation, nicotinate => fumarate (module M00622, complete in this genome)
3. 2,5-Dihydroxypyridine <=> N-Formylmaleamic acid. 2,5-Dihydroxypyridine + Oxygen <=> N-Formylmaleamic acid (R09125, EC 1.13.11.9). Catalysed by 2,5-dihydroxypyridine 5,6-dioxygenase: M621_11735.
4. N-Formylmaleamic acid <=> Maleamate. N-Formylmaleamic acid + H2O <=> Maleamate + Formate (R09126, EC 3.5.1.106). Catalysed by N-formylmaleamate deformylase: M621_11725.
5. Maleamate <=> Maleic acid. Maleic acid + Ammonia <=> Maleamate + H2O (R03540, EC 3.5.1.107). Catalysed by maleamate amidohydrolase: M621_11715.
6. Maleic acid <=> Fumarate (R01087, EC 5.2.1.1). Catalysed by maleate isomerase: M621_11720.

Pyrimidine deoxyribonucleotide biosynthesis, UDP => dTTP (module M00938, complete in this genome)
1. UDP <=> dUDP. Reaction R02018 (M621_17355, M621_19850, M621_17360, M621_19855), as in step 7 of module M00053.
2. dUDP <=> dUTP. Reaction R02331 (M621_19210), as in step 8 of module M00053.
3. dUTP <=> dUMP. dUTP + H2O <=> dUMP + Diphosphate (R02100, EC 3.6.1.23). Catalysed by dUTP diphosphatase: M621_25225.
4. dUMP <=> dTMP. dUMP + 5,10-Methylenetetrahydrofolate <=> Dihydrofolate + dTMP (R02101, EC 2.1.1.45). Catalysed by thymidylate synthase: M621_20345.
5. dTMP <=> dTDP. ATP + dTMP <=> ADP + dTDP (R02094, EC 2.7.4.9). Catalysed by dTMP kinase: M621_09615.
6. dTDP <=> dTTP. ATP + dTDP <=> ADP + dTTP (R02093, EC 2.7.4.6). Catalysed by nucleoside-diphosphate kinase: M621_19210.

Adenine ribonucleotide degradation, AMP => Urate (module M00958, complete in this genome)
1. AMP <=> IMP. Reaction R00181. No gene is listed for this step.
2. IMP <=> Inosine. IMP + H2O <=> Inosine + Orthophosphate (R01126, EC 3.1.3.5, 3.1.3.-). Catalysed by 5'-nucleotidase: M621_06160; 5'/3'-nucleotidase: surE (M621_03630); 5'-nucleotidase / UDP-sugar diphosphatase: ushA (M621_05450); GMP/IMP 5'-nucleotidase: M621_24050.
3. From the substrate of step 1: AMP <=> Adenosine. AMP + H2O <=> Adenosine + Orthophosphate (R00183, EC 3.1.3.5). Catalysed by 5'-nucleotidase: M621_06160; 5'/3'-nucleotidase: surE; 5'-nucleotidase / UDP-sugar diphosphatase: ushA.
4. Adenosine <=> Inosine. Adenosine + H2O <=> Inosine + Ammonia (R01560, EC 3.5.4.4). Catalysed by adenosine deaminase: M621_11425; purine-nucleoside/S-methyl-5'-thioadenosine phosphorylase / adenosine deaminase: M621_04080.
5. Inosine <=> Hypoxanthine. Inosine + Orthophosphate <=> Hypoxanthine + alpha-D-Ribose 1-phosphate (R01863, EC 2.4.2.1). Catalysed by purine-nucleoside phosphorylase: deoD (M621_02835); purine-nucleoside/S-methyl-5'-thioadenosine phosphorylase / adenosine deaminase: M621_04080; purine/pyrimidine-nucleoside phosphorylase: M621_04805.
6. Hypoxanthine <=> Xanthine. Hypoxanthine + NAD+ + H2O <=> Xanthine + NADH + H+ (R01768, EC 1.17.1.4). Catalysed by xanthine dehydrogenase small subunit: M621_11660; xanthine dehydrogenase large subunit: M621_11665.
7. Xanthine <=> Urate. Xanthine + NAD+ + H2O <=> Urate + NADH + H+ (R02103, EC 1.17.1.4). Catalysed by xanthine dehydrogenase small subunit: M621_11660; xanthine dehydrogenase large subunit: M621_11665.

Ornithine biosynthesis, glutamate => ornithine (module M00028, complete in this genome)
1. L-Glutamate <=> N-Acetyl-L-glutamate. Acetyl-CoA + L-Glutamate <=> CoA + N-Acetyl-L-glutamate (R00259, EC 2.3.1.1). Catalysed by amino-acid N-acetyltransferase: M621_20300.
2. N-Acetyl-L-glutamate <=> N-Acetyl-L-glutamate 5-phosphate. ATP + N-Acetyl-L-glutamate <=> ADP + N-Acetyl-L-glutamate 5-phosphate (R02649, EC 2.7.2.8). Catalysed by acetylglutamate kinase: M621_24890.
3. N-Acetyl-L-glutamate 5-phosphate <=> N-Acetyl-L-glutamate 5-semialdehyde. N-Acetyl-L-glutamate 5-semialdehyde + Orthophosphate + NADP+ <=> N-Acetyl-L-glutamate 5-phosphate + NADPH + H+ (R03443, EC 1.2.1.38). Catalysed by N-acetyl-gamma-glutamyl-phosphate reductase: M621_24895.
4. N-Acetyl-L-glutamate 5-semialdehyde <=> N-Acetylornithine. N-Acetylornithine + 2-Oxoglutarate <=> N-Acetyl-L-glutamate 5-semialdehyde + L-Glutamate (R02283, EC 2.6.1.11). Catalysed by acetylornithine/N-succinyldiaminopimelate aminotransferase: argD.
5. N-Acetylornithine <=> L-Ornithine. N-Acetylornithine + H2O <=> Acetate + L-Ornithine (R00669, EC 3.5.1.16). Catalysed by acetylornithine deacetylase: M621_24900.

Guanine ribonucleotide biosynthesis, IMP => GDP,GTP (module M00050, complete in this genome)
1. IMP <=> Xanthosine 5'-phosphate. IMP + NAD+ + H2O <=> Xanthosine 5'-phosphate + NADH + H+ (R01130, EC 1.1.1.205). Catalysed by IMP dehydrogenase: M621_19125.
2. Xanthosine 5'-phosphate <=> GMP. ATP + Xanthosine 5'-phosphate + Ammonia <=> AMP + Diphosphate + GMP (R01230, EC 6.3.5.2). Catalysed by GMP synthase (glutamine-hydrolysing): M621_13265, guaA (M621_19120), M621_22510. Alternatively: ATP + Xanthosine 5'-phosphate + L-Glutamine + H2O <=> AMP + Diphosphate + GMP + L-Glutamate (R01231, EC 6.3.5.2). Catalysed by GMP synthase (glutamine-hydrolysing): M621_13265, guaA, M621_22510.
3. GMP <=> GDP. ATP + GMP <=> ADP + GDP (R00332, EC 2.7.4.8). Catalysed by guanylate kinase: gmk (M621_25285).
4. GDP <=> GTP. ATP + GDP <=> ADP + GTP (R00330, EC 2.7.4.6). Catalysed by nucleoside-diphosphate kinase: M621_19210.

Pyrimidine ribonucleotide biosynthesis, UMP => UDP/UTP,CDP/CTP (module M00052, complete in this genome)
1. UMP <=> UDP. ATP + UMP <=> ADP + UDP (R00158, EC 2.7.4.22). Catalysed by uridylate kinase: M621_20160.
2. UDP <=> UTP. ATP + UDP <=> ADP + UTP (R00156, EC 2.7.4.6). Catalysed by nucleoside-diphosphate kinase: M621_19210.
3. UTP <=> CTP. ATP + UTP + Ammonia <=> ADP + Orthophosphate + CTP (R00571, EC 6.3.4.2). Catalysed by CTP synthase: pyrG (M621_03495). Alternatively: ATP + UTP + L-Glutamine + H2O <=> ADP + Orthophosphate + CTP + L-Glutamate (R00573, EC 6.3.4.2). Catalysed by CTP synthase: pyrG.
4. CTP <=> CDP. ATP + CDP <=> ADP + CTP (R00570, EC 2.7.4.6). Catalysed by nucleoside-diphosphate kinase: M621_19210.

GABA biosynthesis, prokaryotes, putrescine => GABA (module M00136, complete in this genome)
1. Putrescine <=> gamma-L-Glutamylputrescine. ATP + L-Glutamate + Putrescine <=> ADP + Orthophosphate + gamma-L-Glutamylputrescine (R07414, EC 6.3.1.11). Catalysed by gamma-glutamylputrescine synthase: M621_02375, M621_10370, M621_17055.
2. gamma-L-Glutamylputrescine <=> gamma-Glutamyl-gamma-aminobutyraldehyde. gamma-L-Glutamylputrescine + H2O + Oxygen <=> gamma-Glutamyl-gamma-aminobutyraldehyde + Ammonia + Hydrogen peroxide (R07415, EC 1.4.3.-). Catalysed by gamma-glutamylputrescine oxidase: M621_02545, M621_10350, M621_17065.
3. gamma-Glutamyl-gamma-aminobutyraldehyde <=> 4-(L-gamma-Glutamylamino)butanoate. gamma-Glutamyl-gamma-aminobutyraldehyde + NAD+ + H2O <=> 4-(L-gamma-Glutamylamino)butanoate + NADH + H+ (R07417, EC 1.2.1.99). Catalysed by 4-(gamma-glutamylamino)butanal dehydrogenase: M621_10355. Alternatively: gamma-Glutamyl-gamma-aminobutyraldehyde + NADP+ + H2O <=> 4-(L-gamma-Glutamylamino)butanoate + NADPH + H+ (R07418, EC 1.2.1.99). Catalysed by 4-(gamma-glutamylamino)butanal dehydrogenase: M621_10355.
4. 4-(L-gamma-Glutamylamino)butanoate <=> 4-Aminobutanoate. 4-(L-gamma-Glutamylamino)butanoate + H2O <=> 4-Aminobutanoate + L-Glutamate (R07419, EC 3.5.1.94). Catalysed by gamma-glutamyl-gamma-aminobutyrate hydrolase: puuD (M621_10365).

Glucuronate degradation, glucuronate => pyruvate + glyceraldehyde-3P (module M00061, complete in this genome)
1. D-Glucuronate <=> D-Fructuronate (R01482, EC 5.3.1.12). Catalysed by glucuronate isomerase: M621_22535.
2. D-Fructuronate <=> D-Mannonate. D-Mannonate + NAD+ <=> D-Fructuronate + NADH + H+ (R02454, EC 1.1.1.57). Catalysed by fructuronate reductase: M621_17175, M621_18955.
3. D-Mannonate <=> 2-Dehydro-3-deoxy-D-gluconate. D-Mannonate <=> 2-Dehydro-3-deoxy-D-gluconate + H2O (R05606, EC 4.2.1.8). Catalysed by mannonate dehydratase: M621_17170; mannonate dehydratase: M621_16570, M621_18940.
4. 2-Dehydro-3-deoxy-D-gluconate <=> 2-Dehydro-3-deoxy-6-phospho-D-gluconate. ATP + 2-Dehydro-3-deoxy-D-gluconate <=> ADP + 2-Dehydro-3-deoxy-6-phospho-D-gluconate (R01541, EC 2.7.1.45). Catalysed by 2-dehydro-3-deoxygluconokinase: M621_00085, M621_24710.
5. 2-Dehydro-3-deoxy-6-phospho-D-gluconate <=> Pyruvate + D-Glyceraldehyde 3-phosphate. 2-Dehydro-3-deoxy-6-phospho-D-gluconate <=> D-Glyceraldehyde 3-phosphate + Pyruvate (R05605, EC 4.1.2.14). Catalysed by 2-dehydro-3-deoxyphosphogluconate aldolase / (4S)-4-hydroxy-2-oxoglutarate aldolase: M621_14230, M621_23475.

ADP-LDmanHep biosynthesis, sedoheptulose-7P => ADP-LDmanHep (module M00064, complete in this genome)
1. Sedoheptulose 7-phosphate <=> D-glycero-beta-D-manno-Heptose 7-phosphate (R05645, EC 5.3.1.28). Catalysed by D-sedoheptulose 7-phosphate isomerase: gmhA (M621_04430).
2. D-glycero-beta-D-manno-Heptose 7-phosphate <=> D-glycero-beta-D-manno-Heptose 1,7-bisphosphate. ATP + D-glycero-beta-D-manno-Heptose 7-phosphate <=> ADP + D-glycero-beta-D-manno-Heptose 1,7-bisphosphate (R05646, EC 2.7.1.167). Catalysed by D-beta-D-heptose 7-phosphate kinase / D-beta-D-heptose 1-phosphate adenosyltransferase: M621_22335.
3. D-glycero-beta-D-manno-Heptose 1,7-bisphosphate <=> D-glycero-beta-D-manno-Heptose 1-phosphate. D-glycero-beta-D-manno-Heptose 1,7-bisphosphate + H2O <=> D-glycero-beta-D-manno-Heptose 1-phosphate + Orthophosphate (R05647, EC 3.1.3.82). Catalysed by D-glycero-D-manno-heptose 1,7-bisphosphate phosphatase: M621_20010.
4. D-glycero-beta-D-manno-Heptose 1-phosphate <=> ADP-D-glycero-beta-D-manno-heptose. ATP + D-glycero-beta-D-manno-Heptose 1-phosphate <=> Diphosphate + ADP-D-glycero-beta-D-manno-heptose (R05644, EC 2.7.7.70). Catalysed by D-beta-D-heptose 7-phosphate kinase / D-beta-D-heptose 1-phosphate adenosyltransferase: M621_22335.
5. ADP-D-glycero-beta-D-manno-heptose <=> ADP-L-glycero-beta-D-manno-heptose (R05176, EC 5.1.3.20). Catalysed by ADP-L-glycero-D-manno-heptose 6-epimerase: rfaD (M621_25125).

Histidine degradation, histidine => N-formiminoglutamate => glutamate (module M00045, complete in this genome)
1. L-Histidine <=> Urocanate. L-Histidine <=> Urocanate + Ammonia (R01168, EC 4.3.1.3). Catalysed by histidine ammonia-lyase: M621_03525, M621_16930.
2. Urocanate <=> 4-Imidazolone-5-propanoate. 4-Imidazolone-5-propanoate <=> Urocanate + H2O (R02914, EC 4.2.1.49). Catalysed by urocanate hydratase: M621_03530.
3. 4-Imidazolone-5-propanoate <=> N-Formimino-L-glutamate. 4-Imidazolone-5-propanoate + H2O <=> N-Formimino-L-glutamate (R02288, EC 3.5.2.7). Catalysed by imidazolonepropionase: M621_10425.
4. N-Formimino-L-glutamate <=> N-Formyl-L-glutamate. N-Formimino-L-glutamate + H2O <=> N-Formyl-L-glutamate + Ammonia (R02286, EC 3.5.3.13). Catalysed by formimidoylglutamate deiminase: M621_10435.
5. N-Formyl-L-glutamate <=> L-Glutamate. N-Formyl-L-glutamate + H2O <=> Formate + L-Glutamate (R00525, EC 3.5.1.68). Catalysed by N-formylglutamate deformylase: M621_10420.

Pantothenate biosynthesis, valine/L-aspartate => pantothenate (module M00119, complete in this genome)
1. L-Valine <=> 3-Methyl-2-oxobutanoic acid. Reaction R01214 (M621_24740), as in step 5 of module M00019.
2. 3-Methyl-2-oxobutanoic acid <=> 2-Dehydropantoate. 5,10-Methylenetetrahydrofolate + 3-Methyl-2-oxobutanoic acid + H2O <=> Tetrahydrofolate + 2-Dehydropantoate (R01226, EC 2.1.2.11). Catalysed by 3-methyl-2-oxobutanoate hydroxymethyltransferase: panB (M621_21180).
3. 2-Dehydropantoate <=> (R)-Pantoate. (R)-Pantoate + NADP+ <=> 2-Dehydropantoate + NADPH + H+ (R02472, EC 1.1.1.169). Catalysed by 2-dehydropantoate 2-reductase: M621_05045, M621_16280.
4. New starting compound: L-Aspartate <=> beta-Alanine. L-Aspartate <=> beta-Alanine + CO2 (R00489, EC 4.1.1.11). Catalysed by aspartate 1-decarboxylase: M621_21190; tyrosine decarboxylase / aspartate 1-decarboxylase: M621_21860.
5. (R)-Pantoate + beta-Alanine <=> Pantothenate. ATP + (R)-Pantoate + beta-Alanine <=> AMP + Diphosphate + Pantothenate (R02473, EC 6.3.2.1). Catalysed by pantoate--beta-alanine ligase: panC (M621_21185).

Coenzyme A biosynthesis, pantothenate => CoA (module M00120, complete in this genome)
1. Pantothenate <=> D-4'-Phosphopantothenate. ATP + Pantothenate <=> ADP + D-4'-Phosphopantothenate (R03018, EC 2.7.1.33). Catalysed by type I pantothenate kinase: M621_01140.
2. D-4'-Phosphopantothenate <=> (R)-4'-Phosphopantothenoyl-L-cysteine. CTP + D-4'-Phosphopantothenate + L-Cysteine <=> CMP + Diphosphate + (R)-4'-Phosphopantothenoyl-L-cysteine (R04231, EC 6.3.2.5). Catalysed by phosphopantothenoylcysteine decarboxylase / phosphopantothenate---cysteine ligase: M621_25220.
3. (R)-4'-Phosphopantothenoyl-L-cysteine <=> Pantetheine 4'-phosphate. (R)-4'-Phosphopantothenoyl-L-cysteine <=> Pantetheine 4'-phosphate + CO2 (R03269, EC 4.1.1.36). Catalysed by phosphopantothenoylcysteine decarboxylase / phosphopantothenate---cysteine ligase: M621_25220.
4. Pantetheine 4'-phosphate <=> Dephospho-CoA. ATP + Pantetheine 4'-phosphate <=> Diphosphate + Dephospho-CoA (R03035, EC 2.7.7.3). Catalysed by pantetheine-phosphate adenylyltransferase: coaD (M621_25195).
5. Dephospho-CoA <=> CoA. ATP + Dephospho-CoA <=> ADP + CoA (R00130, EC 2.7.1.24). Catalysed by dephospho-CoA kinase: M621_03360.

Biotin biosynthesis, pimeloyl-ACP/CoA => biotin (module M00123, complete in this genome)
1. Pimeloyl-[acyl-carrier protein] <=> 8-Amino-7-oxononanoate. Pimeloyl-[acyl-carrier protein] + L-Alanine <=> 8-Amino-7-oxononanoate + Acyl-carrier protein + CO2 (R10124, EC 2.3.1.47). Catalysed by 8-amino-7-oxononanoate synthase: M621_06610.
2. New starting compound: Pimeloyl-CoA <=> 8-Amino-7-oxononanoate. Pimeloyl-CoA + L-Alanine <=> 8-Amino-7-oxononanoate + CoA + CO2 (R03210, EC 2.3.1.47). Catalysed by 8-amino-7-oxononanoate synthase: M621_06610.
3. 8-Amino-7-oxononanoate <=> 7,8-Diaminononanoate. S-Adenosyl-L-methionine + 8-Amino-7-oxononanoate <=> S-Adenosyl-4-methylthio-2-oxobutanoate + 7,8-Diaminononanoate (R03231, EC 2.6.1.62). Catalysed by adenosylmethionine---8-amino-7-oxononanoate aminotransferase: M621_06600.
4. 7,8-Diaminononanoate <=> Dethiobiotin. ATP + 7,8-Diaminononanoate + CO2 <=> ADP + Orthophosphate + Dethiobiotin (R03182, EC 6.3.3.3). Catalysed by dethiobiotin synthetase: bioD (M621_06620), M621_11575.
5. Dethiobiotin <=> Biotin. Dethiobiotin + Sulfur donor + 2 S-Adenosyl-L-methionine + 2 e- + 2 H+ <=> Biotin + 2 L-Methionine + 2 5'-Deoxyadenosine (R01078, EC 2.8.1.6). Catalysed by biotin synthase: M621_06605.

Arginine succinyltransferase pathway, arginine => glutamate (module M00879, complete in this genome)
1. L-Arginine <=> N2-Succinyl-L-arginine. Succinyl-CoA + L-Arginine <=> CoA + N2-Succinyl-L-arginine (R00832, EC 2.3.1.109). Catalysed by arginine N-succinyltransferase: M621_14640.
2. N2-Succinyl-L-arginine <=> N2-Succinyl-L-ornithine. N2-Succinyl-L-arginine + 2 H2O <=> N2-Succinyl-L-ornithine + CO2 + 2 Ammonia (R04189, EC 3.5.3.23). Catalysed by succinylarginine dihydrolase: M621_14630.
3. N2-Succinyl-L-ornithine <=> N-Succinyl-L-glutamate 5-semialdehyde. N2-Succinyl-L-ornithine + 2-Oxoglutarate <=> N-Succinyl-L-glutamate 5-semialdehyde + L-Glutamate (R04217, EC 2.6.1.81). Catalysed by succinylornithine aminotransferase: M621_14645.
4. N-Succinyl-L-glutamate 5-semialdehyde <=> N-Succinyl-L-glutamate. N-Succinyl-L-glutamate 5-semialdehyde + NAD+ + H2O <=> N-Succinyl-L-glutamate + NADH + H+ (R05049, EC 1.2.1.71). Catalysed by succinylglutamic semialdehyde dehydrogenase: astD (M621_14635).
5. N-Succinyl-L-glutamate <=> L-Glutamate. N-Succinyl-L-glutamate + H2O <=> L-Glutamate + Succinate (R00411, EC 3.5.1.96). Catalysed by succinylglutamate desuccinylase: M621_14625.

Molybdenum cofactor biosynthesis, GTP => molybdenum cofactor (module M00880, complete in this genome)
1. GTP <=> (8S)-3',8-Cyclo-7,8-dihydroguanosine 5'-triphosphate. GTP + S-Adenosyl-L-methionine + Reduced acceptor <=> (8S)-3',8-Cyclo-7,8-dihydroguanosine 5'-triphosphate + 5'-Deoxyadenosine + L-Methionine + Acceptor (R09394, EC 4.1.99.22). Catalysed by GTP 3',8-cyclase: moaA (M621_06645), moaA (M621_18665).
2. (8S)-3',8-Cyclo-7,8-dihydroguanosine 5'-triphosphate <=> Precursor Z. (8S)-3',8-Cyclo-7,8-dihydroguanosine 5'-triphosphate + H2O <=> Precursor Z + Diphosphate (R11372, EC 4.6.1.17). Catalysed by cyclic pyranopterin monophosphate synthase: moaC (M621_06655).
3. Precursor Z <=> Molybdopterin. Precursor Z + 2 Thiocarboxy-[sulfur-carrier protein] <=> Molybdopterin + 2 Sulfur-carrier protein (R09395, EC 2.8.1.12). Catalysed by molybdopterin synthase catalytic subunit: moaE (M621_06665), moaE (M621_18655).
4. Molybdopterin <=> Adenylated molybdopterin. ATP + Molybdopterin <=> Diphosphate + Adenylated molybdopterin (R09726, EC 2.7.7.75). Catalysed by molybdopterin adenylyltransferase: M621_06650; molybdopterin adenylyltransferase: mogA (M621_02965).
5. Adenylated molybdopterin <=> Molybdoenzyme molybdenum cofactor. Adenylated molybdopterin + Molybdate <=> Molybdoenzyme molybdenum cofactor + AMP + H2O (R09735, EC 2.10.1.1). Catalysed by molybdopterin molybdotransferase: M621_07870.

Pyrimidine degradation, uracil => 3-hydroxypropanoate (module M00939, complete in this genome)
1. Uracil <=> (Z)-3-Ureidoacrylate peracid. Uracil + Reduced FMN + Oxygen <=> (Z)-3-Ureidoacrylate peracid + FMN (R09936, EC 1.14.99.46). Catalysed by pyrimidine oxygenase: M621_09130; flavin reductase: M621_09110.
2. (Z)-3-Ureidoacrylate peracid <=> (Z)-3-Peroxyaminoacrylate. (Z)-3-Ureidoacrylate peracid + H2O <=> (Z)-3-Peroxyaminoacrylate + Carbamate (R09947, EC 3.5.1.110). Catalysed by ureidoacrylate peracid hydrolase: M621_09125.
3. (Z)-3-Peroxyaminoacrylate <=> Aminoacrylate (R09982). Catalysed by aminoacrylate peracid reductase: M621_09120.
4. Aminoacrylate <=> 3-Oxopropanoate. Aminoacrylate + H2O <=> 3-Oxopropanoate + Ammonia (R09983, EC 3.5.1.-). Catalysed by aminoacrylate hydrolase: M621_09115.
5. 3-Oxopropanoate <=> 3-Hydroxypropanoate. 3-Hydroxypropanoate + NADP+ <=> 3-Oxopropanoate + NADPH + H+ (R09289, EC 1.1.1.-). Catalysed by 3-hydroxy acid dehydrogenase / malonic semialdehyde reductase: M621_11605.

Adenine ribonucleotide biosynthesis, IMP => ADP,ATP (module M00049, complete in this genome)
1. IMP <=> N6-(1,2-Dicarboxyethyl)-AMP. GTP + IMP + L-Aspartate <=> GDP + Orthophosphate + N6-(1,2-Dicarboxyethyl)-AMP (R01135, EC 6.3.4.4). Catalysed by adenylosuccinate synthase: M621_01580.
2. N6-(1,2-Dicarboxyethyl)-AMP <=> AMP. N6-(1,2-Dicarboxyethyl)-AMP <=> Fumarate + AMP (R01083, EC 4.3.2.2). Catalysed by adenylosuccinate lyase: M621_10195.
3. AMP <=> ADP. ATP + AMP <=> 2 ADP (R00127, EC 2.7.4.3). Catalysed by adenylate kinase: adk (M621_05415).
4. ADP <=> ATP. ATP + NDP <=> ADP + Nucleoside triphosphate (R00331, EC 2.7.4.6). Catalysed by nucleoside-diphosphate kinase: M621_19210.

Polyamine biosynthesis, arginine => agmatine => putrescine => spermidine (module M00133, complete in this genome)
1. L-Arginine <=> Agmatine. L-Arginine <=> Agmatine + CO2 (R00566, EC 4.1.1.19). Catalysed by arginine decarboxylase: M621_21095.
2. Agmatine <=> Putrescine. Agmatine + H2O <=> Putrescine + Urea (R01157, EC 3.5.3.11). Catalysed by agmatinase: M621_21090.
3. New starting compound: S-Adenosyl-L-methionine <=> S-Adenosylmethioninamine. Reaction R00178 (M621_21235), as in step 2 of module M00034.
4. S-Adenosylmethioninamine + Putrescine <=> Spermidine. Reaction R01920 (M621_21230), as in step 3 of module M00034.

CMP-KDO biosynthesis, ribulose-5P => CMP-KDO (module M00063, complete in this genome)
1. D-Ribulose 5-phosphate <=> D-Arabinose 5-phosphate. D-Arabinose 5-phosphate <=> D-Ribulose 5-phosphate (R01530, EC 5.3.1.13). Catalysed by arabinose-5-phosphate isomerase: M621_22740.
2. D-Arabinose 5-phosphate <=> 3-Deoxy-D-manno-octulosonate 8-phosphate. 3-Deoxy-D-manno-octulosonate 8-phosphate + Orthophosphate <=> Phosphoenolpyruvate + D-Arabinose 5-phosphate + H2O (R03254, EC 2.5.1.55). Catalysed by 2-dehydro-3-deoxyphosphooctonate aldolase (KDO 8-P synthase): M621_10070.
3. 3-Deoxy-D-manno-octulosonate 8-phosphate <=> 3-Deoxy-D-manno-octulosonate. 3-Deoxy-D-manno-octulosonate 8-phosphate + H2O <=> 3-Deoxy-D-manno-octulosonate + Orthophosphate (R03350, EC 3.1.3.45). Catalysed by 3-deoxy-D-manno-octulosonate 8-phosphate phosphatase (KDO 8-P phosphatase): M621_22745.
4. 3-Deoxy-D-manno-octulosonate <=> CMP-3-deoxy-D-manno-octulosonate. CTP + 3-Deoxy-D-manno-octulosonate <=> Diphosphate + CMP-3-deoxy-D-manno-octulosonate (R03351, EC 2.7.7.38). Catalysed by 3-deoxy-manno-octulosonate cytidylyltransferase (CMP-KDO synthetase): M621_08795.

Assimilatory sulfate reduction, sulfate => H2S (module M00176, complete in this genome)
1. Sulfate <=> Adenylyl sulfate. ATP + Sulfate <=> Diphosphate + Adenylyl sulfate (R00529, EC 2.7.7.4). Catalysed by sulfate adenylyltransferase subunit 1: cysN (M621_03580); sulfate adenylyltransferase subunit 2: M621_03575.
2. Adenylyl sulfate <=> 3'-Phosphoadenylyl sulfate. ATP + Adenylyl sulfate <=> ADP + 3'-Phosphoadenylyl sulfate (R00509, EC 2.7.1.25). Catalysed by adenylylsulfate kinase: M621_03585.
3. 3'-Phosphoadenylyl sulfate <=> Sulfite. Thioredoxin + 3'-Phosphoadenylyl sulfate <=> Thioredoxin disulfide + Sulfite + Adenosine 3',5'-bisphosphate (R02021, EC 1.8.4.8). Catalysed by phosphoadenosine phosphosulfate reductase: M621_03560.
4. Sulfite <=> Hydrogen sulfide. Hydrogen sulfide + 3 NADP+ + 3 H2O <=> Sulfite + 3 NADPH + 3 H+ (R00858, EC 1.8.1.2). Catalysed by sulfite reductase (NADPH) flavoprotein alpha-component: cysJ (M621_03550); sulfite reductase (NADPH) hemoprotein beta-component: M621_03555.

Glycine cleavage system (module M00621, complete in this genome)
1. Glycine + Lipoylprotein <=> [Protein]-S8-aminomethyldihydrolipoyllysine + CO2 (R03425, EC 1.4.4.2). Catalysed by glycine cleavage system P protein (glycine dehydrogenase): M621_20780.
2. [Protein]-S8-aminomethyldihydrolipoyllysine + Tetrahydrofolate <=> Dihydrolipoylprotein + 5,10-Methylenetetrahydrofolate + Ammonia (R04125, EC 2.1.2.10). Catalysed by glycine cleavage system T protein (aminomethyltransferase): gcvT (M621_20790).
3. Dihydrolipoylprotein <=> Lipoylprotein. Dihydrolipoylprotein + NAD+ <=> Lipoylprotein + NADH + H+ (R03815, EC 1.8.1.4). Catalysed by dihydrolipoyl dehydrogenase: M621_16795, M621_21255, M621_24875.
4. From the substrate of step 2: Glycine + Tetrahydrofolate <=> Ammonia + 5,10-Methylenetetrahydrofolate. Glycine + Tetrahydrofolate + NAD+ <=> 5,10-Methylenetetrahydrofolate + Ammonia + CO2 + NADH + H+ (R01221, EC 1.4.1.27). Catalysed by glycine cleavage system P protein (glycine dehydrogenase): M621_20780; dihydrolipoyl dehydrogenase: M621_16795, M621_21255, M621_24875; glycine cleavage system T protein (aminomethyltransferase): gcvT; glycine cleavage system H protein: M621_20785.

Galactose degradation, Leloir pathway, galactose => alpha-D-glucose-1P (module M00632, complete in this genome)
1. D-Galactose <=> alpha-D-Galactose (R10619, EC 5.1.3.3). Catalysed by aldose 1-epimerase: galM (M621_06525).
2. alpha-D-Galactose <=> alpha-D-Galactose 1-phosphate. ATP + alpha-D-Galactose <=> ADP + alpha-D-Galactose 1-phosphate (R01092, EC 2.7.1.6). Catalysed by galactokinase: M621_06530.
3. alpha-D-Galactose 1-phosphate + UDP-glucose <=> UDP-alpha-D-galactose + D-Glucose 1-phosphate. UDP-glucose + alpha-D-Galactose 1-phosphate <=> D-Glucose 1-phosphate + UDP-alpha-D-galactose (R00955, EC 2.7.7.12). Catalysed by UDPglucose--hexose-1-phosphate uridylyltransferase: M621_06535.
4. UDP-alpha-D-galactose <=> UDP-glucose. UDP-glucose <=> UDP-alpha-D-galactose (R00291, EC 5.1.3.2). Catalysed by UDP-glucose 4-epimerase: M621_05605, M621_06210, M621_08175.

Dissimilatory nitrate reduction, nitrate => ammonia (module M00530, complete in this genome)
1. Nitrate <=> Nitrite. Nitrite + Acceptor + H2O <=> Nitrate + Reduced acceptor (R00798, EC 1.7.99.-). Catalysed by nitrate reductase / nitrite oxidoreductase, alpha subunit: narZ (M621_14755); nitrate reductase / nitrite oxidoreductase, beta subunit: narH (M621_14750); assimilatory nitrate reductase catalytic subunit: M621_14875; nitrate reductase gamma subunit: narI (M621_14740); nitrate reductase (cytochrome): M621_18495; nitrate reductase (cytochrome), electron transfer subunit: napB (M621_18490). Alternatively: Nitrate + Hydroquinone <=> Nitrite + Quinone + H2O (R09497, EC 1.7.5.1). Catalysed by nitrate reductase / nitrite oxidoreductase, alpha subunit: narZ; nitrate reductase / nitrite oxidoreductase, beta subunit: narH; nitrate reductase gamma subunit: narI. Alternatively: 2 Ferrocytochrome + Nitrate <=> 2 Ferricytochrome + Nitrite + H2O (R03071, EC 1.9.6.1). Catalysed by nitrate reductase (cytochrome): M621_18495.
2. Nitrite <=> Ammonia. Ammonia + 3 NAD+ + 2 H2O <=> Nitrite + 3 NADH + 3 H+ (R00787, EC 1.7.1.15). Catalysed by nitrite reductase (NADH) large subunit: M621_23950; nitrite reductase (NADH) small subunit: nirD (M621_23955).

Leucine biosynthesis, 2-oxoisovalerate => 2-oxoisocaproate (module M00432, complete in this genome)
1. 3-Methyl-2-oxobutanoic acid + Acetyl-CoA <=> alpha-Isopropylmalate. alpha-Isopropylmalate + CoA <=> Acetyl-CoA + 3-Methyl-2-oxobutanoic acid + H2O (R01213, EC 2.3.3.13). Catalysed by 2-isopropylmalate synthase: M621_03215, M621_09430.
2. alpha-Isopropylmalate => (2R,3S)-3-Isopropylmalate. alpha-Isopropylmalate <=> 2-Isopropylmaleate + H2O (R03968, EC 4.2.1.33). Catalysed by 3-isopropylmalate/(R)-2-methylmalate dehydratase large subunit: M621_03205; 3-isopropylmalate/(R)-2-methylmalate dehydratase small subunit: leuD (M621_03200). Then: (2R,3S)-3-Isopropylmalate <=> 2-Isopropylmaleate + H2O (R04001, EC 4.2.1.33). Catalysed by 3-isopropylmalate/(R)-2-methylmalate dehydratase large subunit: M621_03205; 3-isopropylmalate/(R)-2-methylmalate dehydratase small subunit: leuD.
3. (2R,3S)-3-Isopropylmalate <=> 4-Methyl-2-oxopentanoate. (2R,3S)-3-Isopropylmalate + NAD+ <=> (2S)-2-Isopropyl-3-oxosuccinate + NADH + H+ (R04426, EC 1.1.1.85). Catalysed by 3-isopropylmalate dehydrogenase: M621_03210. Then: 4-Methyl-2-oxopentanoate + CO2 <=> (2S)-2-Isopropyl-3-oxosuccinate (R01652). Non-enzymatic.

Fatty acid biosynthesis, initiation (module M00082, complete in this genome)
1. Acetyl-CoA <=> Malonyl-CoA. ATP + Acetyl-CoA + HCO3- <=> ADP + Orthophosphate + Malonyl-CoA (R00742, EC 6.4.1.2). Catalysed by acetyl-CoA carboxylase, biotin carboxylase subunit: M621_23030; acetyl-CoA carboxylase carboxyl transferase subunit alpha: M621_20090; acetyl-CoA carboxylase carboxyl transferase subunit beta: M621_17665; acetyl-CoA carboxylase biotin carboxyl carrier protein: M621_23025.
2. Malonyl-CoA <=> Malonyl-[acyl-carrier protein]. Malonyl-CoA + Acyl-carrier protein <=> CoA + Malonyl-[acyl-carrier protein] (R01626, EC 2.3.1.39). Catalysed by [acyl-carrier-protein] S-malonyltransferase: M621_09580.
3. From the substrate of step 1: Acetyl-CoA <=> Acetyl-[acyl-carrier protein]. Reaction R01624. No gene is listed for this step.
4. Acetyl-[acyl-carrier protein] + Malonyl-[acyl-carrier protein] <=> Acetoacetyl-[acp]. Reaction R04355 (M621_04180, M621_17835, M621_04195, M621_08955, M621_09595, M621_20525), as in step 1 of module M00083.
* Alternative to steps 3-4: Acetyl-CoA + Malonyl-[acyl-carrier protein] <=> Acetoacetyl-[acp]. Acetyl-CoA + Malonyl-[acyl-carrier protein] <=> Acetoacetyl-[acp] + CoA + CO2 (R10707, EC 2.3.1.180). Catalysed by 3-oxoacyl-[acyl-carrier-protein] synthase III: M621_09575, M621_14735; acetoacetyl-[acyl-carrier protein] synthase: M621_05825.

Pyruvate oxidation, pyruvate => acetyl-CoA (module M00307, complete in this genome)
1. Pyruvate + Thiamin diphosphate => 2-(alpha-Hydroxyethyl)thiamine diphosphate. Pyruvate + Thiamin diphosphate <=> 2-(alpha-Hydroxyethyl)thiamine diphosphate + CO2 (R00014, EC 1.2.4.1, 2.2.1.6). Catalysed by pyruvate dehydrogenase E1 component: aceE (M621_12535), aceE (M621_21265); acetolactate synthase I/II/III large subunit: M621_03160, M621_03230, M621_17475, M621_18230, M621_21015, M621_24750; acetolactate synthase I/III small subunit: M621_03155, ilvH; acetolactate synthase II small subunit: ilvM.
2. 2-(alpha-Hydroxyethyl)thiamine diphosphate + Enzyme N6-(lipoyl)lysine <=> [Dihydrolipoyllysine-residue acetyltransferase] S-acetyldihydrolipoyllysine + Thiamin diphosphate (R03270, EC 1.2.4.1). Catalysed by pyruvate dehydrogenase E1 component: aceE.
3. [Dihydrolipoyllysine-residue acetyltransferase] S-acetyldihydrolipoyllysine => Acetyl-CoA + Enzyme N6-(dihydrolipoyl)lysine. Acetyl-CoA + Enzyme N6-(dihydrolipoyl)lysine <=> CoA + [Dihydrolipoyllysine-residue acetyltransferase] S-acetyldihydrolipoyllysine (R02569, EC 2.3.1.12). Catalysed by pyruvate dehydrogenase E2 component (dihydrolipoyllysine-residue acetyltransferase): aceF (M621_12530), M621_16800, aceF (M621_21260).
* Alternative to steps 1-3: Pyruvate <=> Acetyl-CoA. Pyruvate + CoA + NAD+ <=> Acetyl-CoA + CO2 + NADH + H+ (R00209, EC 1.2.1.104). Catalysed by pyruvate dehydrogenase E1 component: aceE; dihydrolipoyl dehydrogenase: M621_16795, M621_21255, M621_24875; pyruvate dehydrogenase E2 component (dihydrolipoyllysine-residue acetyltransferase): aceF, M621_16800. Alternatively: 2 Reduced ferredoxin + Acetyl-CoA + CO2 + 2 H+ <=> 2 Oxidized ferredoxin + Pyruvate + CoA (R01196, EC 1.2.7.1). Catalysed by pyruvate-ferredoxin/flavodoxin oxidoreductase: M621_13420. Alternatively: Pyruvate + CoA + Oxidized flavodoxin <=> Acetyl-CoA + CO2 + Reduced flavodoxin (R10866, EC 1.2.8.1). Catalysed by pyruvate-ferredoxin/flavodoxin oxidoreductase: M621_13420.
4. Enzyme N6-(dihydrolipoyl)lysine <=> Enzyme N6-(lipoyl)lysine. Reaction R07618 (M621_16795, M621_21255, M621_24875), as in step 6 of module M00009.

Pyrrolnitrin biosynthesis, tryptophan => pyrrolnitrin (module M00790, complete in this genome)
1. L-Tryptophan <=> 7-Chloro-L-tryptophan. L-Tryptophan + FADH2 + Cl- + Oxygen + H+ <=> 7-Chloro-L-tryptophan + FAD + 2 H2O (R09570, EC 1.14.19.9). Catalysed by tryptophan 7-halogenase: M621_21745.
2. 7-Chloro-L-tryptophan <=> Monodechloroaminopyrrolnitrin. 7-Chloro-L-tryptophan + Oxygen <=> Monodechloroaminopyrrolnitrin + CO2 + 2 H2O (R11105). Catalysed by monodechloroaminopyrrolnitrin synthase: M621_21740.
3. Monodechloroaminopyrrolnitrin <=> Aminopyrrolnitrin. Monodechloroaminopyrrolnitrin + FADH2 + Cl- + Oxygen + H+ <=> Aminopyrrolnitrin + FAD + 2 H2O (R11106, EC 1.14.19.-). Catalysed by tetracycline 7-halogenase / FADH2 O2-dependent halogenase: M621_21735.
4. Aminopyrrolnitrin <=> Pyrrolnitrin. Aminopyrrolnitrin + 2 NADPH + 2 Oxygen + 2 H+ <=> Pyrrolnitrin + 2 NADP+ + 2 H2O (R11107, EC 1.14.13.-). Catalysed by aminopyrrolnitrin oxygenase: M621_21730.
